One subsystem of AGORA2 Enterococcus faecalis ATCC 19433, a genome-scale metabolic model of Enterococcus faecalis ATCC 19433, version 2.01: 22 reactions and 18 genes.

1. Carbamoyl-Phosphate Synthase (Glutamine-Hydrolysing), EC 6.3.5.5
   2 ATP + L-glutamine + H2O + Bicarbonate → 2 ADP + Carbamoyl phosphate + L-glutamate + 2 H+ + phosphate  (cytosol)
   Genes: 1169286.3.1515_1.peg or 1169286.3.1516_4.peg

2. aspartate carbamoyltransferase, EC 2.1.3.2
   L-aspartate + Carbamoyl phosphate → N-Carbamoyl-L-aspartate + H+ + phosphate  (cytosol)
   Genes: 1169286.3.1518_5.peg

3. Dihydroorotase, EC 3.5.2.3
   (S)-dihydroorotate + H2O ⇌ N-Carbamoyl-L-aspartate + H+  (cytosol)
   Genes: 1169286.3.1517_6.peg

4. CTP Synthase (Glutamine), EC 6.3.4.2
   ATP + L-glutamine + H2O + UTP → ADP + CTP + L-glutamate + 2 H+ + phosphate  (cytosol)
   Genes: 1169286.3.1014_19.peg

5. Fumarate dependent DHORD, EC 1.3.98.1
   (S)-dihydroorotate + Fumarate → Orotate + Succinate  (cytosol)
   Genes: 1169286.3.2169_8.peg or 1169286.3.274_9.peg

6. Orotidine-5-phosphate pyrophosphate phosphoribosyltransferase, EC 2.4.2.10
   Orotate + 5-Phospho-alpha-D-ribose 1-diphosphate → Orotidine 5-phosphate + Diphosphate  (cytosol)
   Genes: 1169286.3.1511_13.peg

7. Orotidine-5-Phosphate Decarboxylase, EC 4.1.1.23
   H+ + Orotidine 5-phosphate → CO2 + UMP  (cytosol)
   Genes: 1169286.3.1512_14.peg

8. Uridine Kinase (ATP:Uridine), EC 2.7.1.213, 2.7.1.48
   ATP + Uridine → ADP + H+ + UMP  (cytosol)
   Genes: WMC_RS06925 or WP_002355702.1

9. cytidine kinase (dCTP:Cytidine), EC 2.7.1.48
   Cytidine + dCTP → CMP + dCDP + H+  (cytosol)
   Genes: WMC_RS06925

10. cytidine kinase (dUTP:Cytidine), EC 2.7.1.48
   Cytidine + dUTP → CMP + dUDP + H+  (cytosol)
   Genes: WMC_RS06925

11. cytidine kinase (dATP:Cytidine), EC 2.7.1.48
   Cytidine + dATP → CMP + dADP + H+  (cytosol)
   Genes: WMC_RS06925

12. cytidine kinase (dGTP:Cytidine), EC 2.7.1.48
   Cytidine + dGTP → CMP + dGDP + H+  (cytosol)
   Genes: WMC_RS06925

13. cytidine kinase (dTTP:Cytidine), EC 2.7.1.48
   Cytidine + dTTP → CMP + dTDP + H+  (cytosol)
   Genes: WMC_RS06925

14. uridine kinase (GTP:Uridine), EC 2.7.1.48
   GTP + Uridine → GDP + H+ + UMP  (cytosol)
   Genes: WMC_RS06925 or WP_002355702.1

15. uridine kinase (ITP:Uridine), EC 2.7.1.48
   ITP(3-) + Uridine → H+ + IDP(3-) + UMP  (cytosol)
   Genes: WMC_RS06925 or WP_002355702.1

16. uridine kinase (UTP:Uridine), EC 2.7.1.48
   Uridine + UTP → H+ + UDP + UMP  (cytosol)
   Genes: WMC_RS06925

17. uridine kinase (dCTP:Uridine), EC 2.7.1.48
   dCTP + Uridine → dCDP + H+ + UMP  (cytosol)
   Genes: WMC_RS06925

18. uridine kinase (dUTP:Uridine), EC 2.7.1.48
   dUTP + Uridine → dUDP + H+ + UMP  (cytosol)
   Genes: WMC_RS06925

19. uridine kinase (dATP:Uridine), EC 2.7.1.48
   dATP + Uridine → dADP + H+ + UMP  (cytosol)
   Genes: WMC_RS06925

20. uridine kinase (dGTP:Uridine), EC 2.7.1.48
   dGTP + Uridine → dGDP + H+ + UMP  (cytosol)
   Genes: WMC_RS06925

21. uridine kinase (dTTP:Uridine), EC 2.7.1.48
   dTTP + Uridine → dTDP + H+ + UMP  (cytosol)
   Genes: WMC_RS06925

22. yUMP synthetase, EC 4.2.1.70
   alpha-D-Ribose 5-phosphate + uracil ⇌ H2O + Pseudouridine 5-phosphate  (cytosol)
   Genes: (WMC_RS09315 and (WMC_RS16455 or WMC_RS04510)) or unknown genes and (WMC_RS10225 or WP_002357624.1) and WMC_RS11125 and WMC_RS06235)

Subsystem: Pyrimidine synthesis